blankName (SysBioChalmers/Yarrowia_Multifactor): Purine metabolism
Organism: Yarrowia lipolytica CLIB122
134 reactions and 56 genes.

1. adenylate cyclase (147)
   ATP → diphosphate + 3',5'-cyclic AMP  (cytoplasm)
   Genes: YALI0B18759g

2. 3',5'-cyclic-nucleotide phosphodiesterase (33_EXP_1)
   H2O + 3',5'-cyclic AMP → H+_p+1 + AMP  (cytoplasm)
   Genes: YALI0E32527g

3. adenosine monophosphate deaminase (143)
   H+_p+1 + H2O + AMP → ammonium + IMP  (cytoplasm)
   Genes: YALI0E11495g

4. adenylosuccinate synthase (153)
   GTP + L-aspartate + IMP → 2 H+_p+1 + adenylo-succinate + GDP + phosphate  (cytoplasm)
   Genes: YALI0E28963g

5. allantoinase (reversible) (190_REV)
   H+_p+1 + allantoate → allantoin + H2O  (cytoplasm)
   Genes: YALI0F23243g

6. allantoinase (190)
   allantoin + H2O → H+_p+1 + allantoate  (cytoplasm)
   Genes: YALI0F23243g

7. Ap4A hydrolase (reversible) (204_REV)
   2 H+_p+1 + 2 ADP → P(1),P(4)-bis(5'-adenosyl) tetraphosphate + H2O  (cytoplasm)
   Genes: YALI0E32736g

8. Ap4A hydrolase (204)
   P(1),P(4)-bis(5'-adenosyl) tetraphosphate + H2O → 2 H+_p+1 + 2 ADP  (cytoplasm)
   Genes: YALI0E32736g

9. ATP adenylyltransferase (222)
   H+_p+1 + ATP + ADP → P(1),P(4)-bis(5'-adenosyl) tetraphosphate + phosphate  (cytoplasm)
   Genes: YALI0F30349g

10. ATP adenylyltransferase (223)
   H+_p+1 + ADP + GTP → P1-(5'-adenosyl),P4-(5'-guanosyl) tetraphosphate + phosphate  (cytoplasm)
   Genes: YALI0F30349g

11. ATP adenylyltransferase (224)
   H+_p+1 + GTP + GDP → P(1),P(4)-bis(5'-guanosyl) tetraphosphate + phosphate  (cytoplasm)
   Genes: YALI0F30349g

12. guanine deaminase (526)
   H+_p+1 + H2O + guanine → ammonium + 9H-xanthine  (cytoplasm)
   Genes: YALI0E25740g

13. xanthine phosphoribosyltransferase (1091)
   PRPP + 9H-xanthine → diphosphate + xanthosine-5-phosphate  (cytoplasm)
   Genes: YALI0E16753g

14. 5'-nucleotidase (XMP) (1620_EXP_1)
   H2O + xanthosine-5-phosphate → phosphate + xanthosine  (cytoplasm)
   Genes: YALI0A08217g

15. purine-nucleoside phosphorylase (xanthosine) (952)
   phosphate + xanthosine → 9H-xanthine + alpha-D-ribose 1-phosphate  (cytoplasm)
   Genes: YALI0F30129g

16. purine-nucleoside phosphorylase (xanthosine) (reversible) (952_REV)
   9H-xanthine + alpha-D-ribose 1-phosphate → phosphate + xanthosine  (cytoplasm)
   Genes: YALI0F30129g

17. xanthine dehydrogenase (yli0031)
   NAD + H2O + 9H-xanthine → H+_p+1 + NADH + urate  (cytoplasm)
   Genes: YALI0B22924g

18. phosphoribosyl amino imidazolesuccinocarbozamide synthetase (reversible) (908_REV)
   H+_p+1 + ADP + 5'-phosphoribosyl-4-(N-succinocarboxamide)-5-aminoimidazole + phosphate → ATP + L-aspartate + phosphoribosyl-carboxy-aminoimidazole  (cytoplasm)
   Genes: YALI0E33033g

19. phosphoribosyl amino imidazolesuccinocarbozamide synthetase (908)
   ATP + L-aspartate + phosphoribosyl-carboxy-aminoimidazole → H+_p+1 + ADP + 5'-phosphoribosyl-4-(N-succinocarboxamide)-5-aminoimidazole + phosphate  (cytoplasm)
   Genes: YALI0E33033g

20. adenylosuccinate lyase (AICAR) (151)
   5'-phosphoribosyl-4-(N-succinocarboxamide)-5-aminoimidazole → AICAR + fumarate  (cytoplasm)
   Genes: YALI0B17402g

21. phosphoribosylaminoimidazolecarboxamide formyltransferase (912)
   AICAR + 10-formyl-THF → THF + phosphoribosyl-formamido-carboxamide  (cytoplasm)
   Genes: YALI0D24409g

22. phosphoribosylaminoimidazolecarboxamide formyltransferase (reversible) (912_REV)
   THF + phosphoribosyl-formamido-carboxamide → AICAR + 10-formyl-THF  (cytoplasm)
   Genes: YALI0D24409g

23. glycinamide ribotide transformylase (499)
   10-formyl-THF + 5-phospho-ribosyl-glycineamide → H+_p+1 + 5'-phosphoribosyl-N-formylglycineamide + THF  (cytoplasm)
   Genes: YALI0D03069g

24. 5'-phosphoribosylformyl glycinamidine synthetase (79)
   L-glutamine + ATP + 5'-phosphoribosyl-N-formylglycineamide + H2O → H+_p+1 + ADP + 5'-phosphoribosyl-N-formylglycineamidine + phosphate + L-glutamate  (cytoplasm)
   Genes: YALI0F30019g

25. phopshoribosylaminoimidazole synthetase (855)
   ATP + 5'-phosphoribosyl-N-formylglycineamidine → 2 H+_p+1 + ADP + phosphate + 5'-phosphoribosyl-5-aminoimidazole  (cytoplasm)
   Genes: YALI0F21010g

26. phosphoribosylaminoimidazole-carboxylase (911)
   ATP + H2O + CO2 + 5'-phosphoribosyl-5-aminoimidazole → H+_p+1 + ADP + phosphate + phosphoribosyl-carboxy-aminoimidazole  (cytoplasm)
   Genes: YALI0B23188g

27. inosine monophosphate cyclohydrolase (570)
   phosphoribosyl-formamido-carboxamide → H2O + IMP  (cytoplasm)
   Genes: YALI0D24409g

28. IMP dehydrogenase (565)
   NAD + H2O + IMP → H+_p+1 + NADH + xanthosine-5-phosphate  (cytoplasm)
   Genes: YALI0D21530g

29. 5'-nucleotidase (XMP) (1620_EXP_2)
   H2O + xanthosine-5-phosphate → phosphate + xanthosine  (cytoplasm)
   Genes: YALI0C19866g

30. GMP synthase (514)
   L-glutamine + ATP + H2O + xanthosine-5-phosphate → 2 H+_p+1 + diphosphate + L-glutamate + AMP + GMP  (cytoplasm)
   Genes: YALI0B16104g

31. 5'-nucleotidase (GMP) (1619_EXP_1)
   H2O + GMP → phosphate + guanosine  (cytoplasm)
   Genes: YALI0A08217g

32. gnnuc (515)
   guanosine → D-ribose + guanine  (cytoplasm)
   Genes: YALI0F03597g

33. guanine phosphoribosyltransferase (527)
   PRPP + guanine → diphosphate + GMP  (cytoplasm)
   Genes: YALI0E16753g

34. 5'-nucleotidase (GMP) (1619_EXP_2)
   H2O + GMP → phosphate + guanosine  (cytoplasm)
   Genes: YALI0C19866g

35. guanosine phosphorylase (949)
   phosphate + guanosine → guanine + alpha-D-ribose 1-phosphate  (cytoplasm)
   Genes: YALI0F30129g

36. purine-nucleoside phosphorylase (deoxyguanosine) (reversible) (947_REV)
   2-deoxy-D-ribofuranose 1-phosphate + guanine → phosphate + 2'-deoxyguanosine  (cytoplasm)
   Genes: YALI0F30129g

37. purine-nucleoside phosphorylase (deoxyguanosine) (947)
   phosphate + 2'-deoxyguanosine → 2-deoxy-D-ribofuranose 1-phosphate + guanine  (cytoplasm)
   Genes: YALI0F30129g

38. purine-nucleoside phosphorylase (deoxyadenosine) (reversible) (946_REV)
   adenine + 2-deoxy-D-ribofuranose 1-phosphate → phosphate + 2'-deoxyadenosine  (cytoplasm)
   Genes: YALI0F30129g

39. purine-nucleoside phosphorylase (deoxyadenosine) (946)
   phosphate + 2'-deoxyadenosine → adenine + 2-deoxy-D-ribofuranose 1-phosphate  (cytoplasm)
   Genes: YALI0F30129g

40. adenine phosphoribosyltransferase (139)
   adenine + PRPP → diphosphate + AMP  (cytoplasm)
   Genes: YALI0D05797g

41. purine-nucleoside phosphorylase (adenosine) (reversible) (944_REV)
   adenine + alpha-D-ribose 1-phosphate → adenosine + phosphate  (cytoplasm)
   Genes: YALI0F30129g

42. adenosine kinase (142)
   ATP + adenosine → H+_p+1 + ADP + AMP  (cytoplasm)
   Genes: YALI0F23463g

43. purine-nucleoside phosphorylase (adenosine) (944)
   adenosine + phosphate → adenine + alpha-D-ribose 1-phosphate  (cytoplasm)
   Genes: YALI0F30129g

44. phosphopentomutase (907_EXP_1)
   alpha-D-ribose 1-phosphate → ribose-5-phosphate  (cytoplasm)
   Genes: YALI0E02244g

45. phosphopentomutase (reversible) (907_REV_EXP_1)
   ribose-5-phosphate → alpha-D-ribose 1-phosphate  (cytoplasm)
   Genes: YALI0E02244g

46. phosphopentomutase (907_EXP_2)
   alpha-D-ribose 1-phosphate → ribose-5-phosphate  (cytoplasm)
   Genes: YALI0E02090g

47. phosphopentomutase (reversible) (907_REV_EXP_2)
   ribose-5-phosphate → alpha-D-ribose 1-phosphate  (cytoplasm)
   Genes: YALI0E02090g

48. guanosine phosphorylase (reversible) (949_REV)
   guanine + alpha-D-ribose 1-phosphate → phosphate + guanosine  (cytoplasm)
   Genes: YALI0F30129g

49. inosine phosphorylase (reversible) (951_REV)
   hypoxanthine + alpha-D-ribose 1-phosphate → inosine + phosphate  (cytoplasm)
   Genes: YALI0F30129g

50. inosine phosphorylase (951)
   inosine + phosphate → hypoxanthine + alpha-D-ribose 1-phosphate  (cytoplasm)
   Genes: YALI0F30129g

51. hypoxanthine phosphoribosyltransferase (Hypoxanthine) (562)
   PRPP + hypoxanthine → diphosphate + IMP  (cytoplasm)
   Genes: YALI0E16753g

52. inosine monophosphate cyclohydrolase (reversible) (570_REV)
   H2O + IMP → phosphoribosyl-formamido-carboxamide  (cytoplasm)
   Genes: YALI0D24409g

53. 5'-nucleotidase (IMP) (77)
   H2O + IMP → inosine + phosphate  (cytoplasm)
   Genes: YALI0E11913g

54. purine-nucleoside phosphorylase (deoxyinosine) (reversible) (948_REV)
   2-deoxy-D-ribofuranose 1-phosphate + hypoxanthine → phosphate + 2'-deoxyinosine  (cytoplasm)
   Genes: YALI0F30129g

55. purine-nucleoside phosphorylase (deoxyinosine) (948)
   phosphate + 2'-deoxyinosine → 2-deoxy-D-ribofuranose 1-phosphate + hypoxanthine  (cytoplasm)
   Genes: YALI0F30129g

56. phosphoribosylpyrophosphate synthetase (916_EXP_1)
   ATP + ribose-5-phosphate → H+_p+1 + PRPP + AMP  (cytoplasm)
   Genes: YALI0B00836g and YALI0E32351g

57. phosphoribosylpyrophosphate amidotransferase (915)
   L-glutamine + PRPP + H2O → diphosphate + L-glutamate + 5-phosphoribosylamine  (cytoplasm)
   Genes: YALI0B15304g

58. phosphoribosylglycinamidine synthetase (914)
   ATP + L-glycine + 5-phosphoribosylamine → H+_p+1 + ADP + phosphate + 5-phospho-ribosyl-glycineamide  (cytoplasm)
   Genes: YALI0F21010g

59. glycinamide ribonucleotide transformylase (iNL010_xxx)
   ATP + formate + 5-phospho-ribosyl-glycineamide → ADP + 5'-phosphoribosyl-N-formylglycineamide + phosphate  (cytoplasm)

60. phosphoribosylpyrophosphate synthetase (916_EXP_2)
   ATP + ribose-5-phosphate → H+_p+1 + PRPP + AMP  (cytoplasm)
   Genes: YALI0B00836g and YALI0F25047g

61. guanylate kinase (528)
   ATP + GMP → ADP + GDP  (cytoplasm)
   Genes: YALI0C16434g

62. guanylate kinase (GMP:dATP) (529)
   dATP + GMP → GDP + dADP  (cytoplasm)
   Genes: YALI0C16434g

63. deoxyadenylate kinase (reversible) (1729_REV)
   ADP + dADP → ATP + dAMP  (cytoplasm)
   Genes: YALI0F09339g

64. 5'-nucleotidase (dAMP) (1614_EXP_1)
   H2O + dAMP → phosphate + 2'-deoxyadenosine  (cytoplasm)
   Genes: YALI0A08217g

65. 5'-nucleotidase (dAMP) (1614_EXP_2)
   H2O + dAMP → phosphate + 2'-deoxyadenosine  (cytoplasm)
   Genes: YALI0C19866g

66. deoxyadenylate kinase (1729)
   ATP + dAMP → ADP + dADP  (cytoplasm)
   Genes: YALI0F09339g

67. guanylate kinase (GMP:dATP) (reversible) (529_REV)
   GDP + dADP → dATP + GMP  (cytoplasm)
   Genes: YALI0C16434g

68. nucleoside diphosphate kinase (reversible) (796_REV)
   ADP + dATP → ATP + dADP  (cytoplasm)
   Genes: YALI0F09229g

69. nucleoside diphosphate kinase (796)
   ATP + dADP → ADP + dATP  (cytoplasm)
   Genes: YALI0F09229g

70. adenylosuccinate lyase (reversible) (152_REV)
   fumarate + AMP → adenylo-succinate  (cytoplasm)
   Genes: YALI0B17402g

71. adenylosuccinate lyase (152)
   adenylo-succinate → fumarate + AMP  (cytoplasm)
   Genes: YALI0B17402g

72. urate oxidase (yli0032)
   oxygen + urate + H2O → 5-hydroxyisourate + hydrogen peroxide  (cytoplasm)
   Genes: YALI0A06974g

73. hydroxyisourate hydrolase (yli0033)
   5-hydroxyisourate + H2O → OHCU  (cytoplasm)
   Genes: YALI0F09251g

74. OHCU decarboxylase (yli0034)
   OHCU → allantoin + CO2  (cytoplasm)
   Genes: YALI0F22605g

75. OHCU decarboxylase (reversible) (yli0034_REV)
   allantoin + CO2 → OHCU  (cytoplasm)
   Genes: YALI0F22605g

76. allantoate amidinohydrolase (189)
   allantoate + H2O → urea + ureidoglycolic acid  (cytoplasm)
   Genes: YALI0D18337g

77. allantoate amidinohydrolase (reversible) (189_REV)
   urea + ureidoglycolic acid → allantoate + H2O  (cytoplasm)
   Genes: YALI0D18337g

78. ureidoglycolate hydrolase (1076)
   ureidoglycolic acid → glyoxylate + urea  (cytoplasm)
   Genes: YALI0F06710g

79. 3',5'-cyclic-nucleotide phosphodiesterase (33_EXP_2)
   H2O + 3',5'-cyclic AMP → H+_p+1 + AMP  (cytoplasm)
   Genes: YALI0A08041g

80. adenylate kinase (148)
   ATP + AMP → 2 ADP  (cytoplasm)
   Genes: YALI0B00704g

81. adenylate kinase (reversible) (148_REV)
   2 ADP → ATP + AMP  (cytoplasm)
   Genes: YALI0B00704g

82. adenylate kinase (149)
   ATP + AMP → 2 ADP  (mitochondrion)
   Genes: YALI0F26521g

83. adenylate kinase (reversible) (149_REV)
   2 ADP → ATP + AMP  (mitochondrion)
   Genes: YALI0F26521g

84. adenylate kinase (GTP) (150)
   GTP + AMP → ADP + GDP  (mitochondrion)
   Genes: YALI0F26521g

85. adenylate kinase (GTP) (reversible) (150_REV)
   ADP + GDP → GTP + AMP  (mitochondrion)
   Genes: YALI0F26521g

86. 5'-nucleotidase (AMP) (1613_EXP_1)
   H2O + AMP → adenosine + phosphate  (cytoplasm)
   Genes: YALI0A08217g

87. 5'-nucleotidase (AMP) (1613_EXP_2)
   H2O + AMP → adenosine + phosphate  (cytoplasm)
   Genes: YALI0C19866g

88. 3',5'-cyclic-nucleotide phosphodiesterase (34)
   H2O + 3',5'-cyclic dAMP → H+_p+1 + dAMP  (cytoplasm)
   Genes: YALI0A08041g

89. 3',5'-cyclic-nucleotide phosphodiesterase (35)
   H2O + 3',5'-cyclic IMP → H+_p+1 + IMP  (cytoplasm)
   Genes: YALI0A08041g

90. 3',5'-cyclic-nucleotide phosphodiesterase (37)
   H2O + 3',5'-cyclic CMP → H+_p+1 + CMP  (cytoplasm)
   Genes: YALI0A08041g

91. guanylate kinase (reversible) (528_REV)
   ADP + GDP → ATP + GMP  (cytoplasm)
   Genes: YALI0C16434g

92. NAD nucleosidase nuclear (767_EXP_1)
   H2O + NAD → H+_p+1 + ADP-ribose + nicotinamide  (nucleus)
   Genes: YALI0D20724g

93. NAD nucleosidase nuclear (767_EXP_2)
   H2O + NAD → H+_p+1 + ADP-ribose + nicotinamide  (nucleus)
   Genes: YALI0D02145g

94. NAD nucleosidase nuclear (767_EXP_3)
   H2O + NAD → H+_p+1 + ADP-ribose + nicotinamide  (nucleus)
   Genes: YALI0F11583g

95. nucleoside diphosphatase (788)
   ADP + H2O → H+_p+1 + phosphate + AMP  (cytoplasm)
   Genes: YALI0C19712g

96. nucleoside diphosphatase (789)
   GDP + H2O → H+_p+1 + phosphate + GMP  (cytoplasm)
   Genes: YALI0C19712g

97. nucleoside diphosphate kinase (800)
   ATP + GDP → ADP + GTP  (cytoplasm)
   Genes: YALI0F09229g

98. nucleoside diphosphate kinase (reversible) (800_REV)
   ADP + GTP → ATP + GDP  (cytoplasm)
   Genes: YALI0F09229g

99. nucleoside triphosphatase (804)
   GTP + H2O → H+_p+1 + GDP + phosphate  (cytoplasm)
   Genes: YALI0C19712g

100. ribonucleoside-triphosphate reductase (ATP) (970)
   ATP + TRX1 → H2O + dATP + TRX1-disulphide  (cytoplasm)
   Genes: YALI0F01496g

101. ribonucleoside-triphosphate reductase (GTP) (972)
   GTP + TRX1 → H2O + TRX1-disulphide + dGTP  (cytoplasm)
   Genes: YALI0F01496g

102. nucleoside diphosphate kinase (reversible) (798_REV)
   ADP + dGTP → ATP + dGDP  (cytoplasm)
   Genes: YALI0F09229g

103. deoxyguanylate kinase (dGMP:ATP) (reversible) (330_REV)
   ADP + dGDP → ATP + dGMP  (cytoplasm)
   Genes: YALI0C16434g

104. 5'-nucleotidase (dGMP) (1616_EXP_1)
   H2O + dGMP → phosphate + 2'-deoxyguanosine  (cytoplasm)
   Genes: YALI0A08217g

105. 5'-nucleotidase (dGMP) (1616_EXP_2)
   H2O + dGMP → phosphate + 2'-deoxyguanosine  (cytoplasm)
   Genes: YALI0C19866g

106. deoxyguanylate kinase (dGMP:ATP) (330)
   ATP + dGMP → ADP + dGDP  (cytoplasm)
   Genes: YALI0C16434g

107. nucleoside diphosphate kinase (798)
   ATP + dGDP → ADP + dGTP  (cytoplasm)
   Genes: YALI0F09229g

108. 2'-Deoxyguanosine 5'-triphosphate diphosphohydrolase (R01855)
   H2O + dGTP → H+_p+1 + diphosphate + dGMP  (cytoplasm)
   Genes: YALI0B22924g

109. ribonucleotide reductase (974_EXP_1)
   ADP + TRX1 → H2O + dADP + TRX1-disulphide  (cytoplasm)
   Genes: YALI0D03333g

110. ribonucleotide reductase (974_EXP_2)
   ADP + TRX1 → H2O + dADP + TRX1-disulphide  (cytoplasm)
   Genes: YALI0F31735g

111. ribonucleotide reductase (974_EXP_3)
   ADP + TRX1 → H2O + dADP + TRX1-disulphide  (cytoplasm)
   Genes: YALI0B03630g

112. ribonucleotide reductase (978_EXP_1)
   GDP + TRX1 → H2O + dGDP + TRX1-disulphide  (cytoplasm)
   Genes: YALI0D03333g

113. ribonucleotide reductase (978_EXP_2)
   GDP + TRX1 → H2O + dGDP + TRX1-disulphide  (cytoplasm)
   Genes: YALI0F31735g

114. ribonucleotide reductase (978_EXP_3)
   GDP + TRX1 → H2O + dGDP + TRX1-disulphide  (cytoplasm)
   Genes: YALI0B03630g

115. GTP diphosphohydrolase (diphosphate-forming); (R00426)
   GTP + H2O → H+_p+1 + diphosphate + GMP  (cytoplasm)
   Genes: YALI0F26587g

116. GTP diphosphate-lyase (cyclizing; 3',5'-cyclic-GMP-forming) (R00434)
   GTP + H2O → H+_p+1 + diphosphate + 3',5'-cyclic GMP  (cytoplasm)
   Genes: YALI0B22924g

117. 3',5'-cyclic-nucleotide phosphodiesterase (36)
   H2O + 3',5'-cyclic GMP → H+_p+1 + GMP  (cytoplasm)
   Genes: YALI0A08041g

118. ADP-ribose ribophosphohydrolase (iYL0540)
   ADP-ribose + H2O → 2 H+_p+1 + AMP + ribose-5-phosphate  (cytoplasm)
   Genes: YALI0F07821g

119. adenosylmethionine-8-amino-7-oxononanoate transaminase (146_EXP_1)
   8-amino-7-oxononanoate + S-adenosyl-L-methionine → 7,8-diaminononanoate + S-adenosyl-4-methylthio-2-oxobutanoate  (cytoplasm)
   Genes: YALI0A08734g

120. adenosylmethionine-8-amino-7-oxononanoate transaminase (reversible) (146_REV_EXP_1)
   7,8-diaminononanoate + S-adenosyl-4-methylthio-2-oxobutanoate → 8-amino-7-oxononanoate + S-adenosyl-L-methionine  (cytoplasm)
   Genes: YALI0A08734g

121. adenosylmethionine-8-amino-7-oxononanoate transaminase (146_EXP_2)
   8-amino-7-oxononanoate + S-adenosyl-L-methionine → 7,8-diaminononanoate + S-adenosyl-4-methylthio-2-oxobutanoate  (cytoplasm)
   Genes: YALI0C05709g

122. adenosylmethionine-8-amino-7-oxononanoate transaminase (reversible) (146_REV_EXP_2)
   7,8-diaminononanoate + S-adenosyl-4-methylthio-2-oxobutanoate → 8-amino-7-oxononanoate + S-adenosyl-L-methionine  (cytoplasm)
   Genes: YALI0C05709g

123. nucleoside diphosphatase (793)
   H2O + IDP → H+_p+1 + phosphate + IMP  (cytoplasm)
   Genes: YALI0C19712g

124. nucleoside diphosphate kinase (801)
   ATP + IDP → ADP + ITP  (cytoplasm)
   Genes: YALI0F09229g

125. nucleoside diphosphate kinase (reversible) (801_REV)
   ADP + ITP → ATP + IDP  (cytoplasm)
   Genes: YALI0F09229g

126. nucleoside triphosphatase (807)
   H2O + ITP → H+_p+1 + phosphate + IDP  (cytoplasm)
   Genes: YALI0C19712g

127. Inosine 5'-triphosphate pyrophosphohydrolase (R00720)
   H2O + ITP → H+_p+1 + diphosphate + IMP  (cytoplasm)
   Genes: YALI0B22924g

128. nucleoside diphosphate kinase (802)
   ATP + dIDP → ADP + dITP  (cytoplasm)
   Genes: YALI0F09229g

129. nucleoside diphosphate kinase (reversible) (802_REV)
   ADP + dITP → ATP + dIDP  (cytoplasm)
   Genes: YALI0F09229g

130. 2'-Deoxyinosine-5'-triphosphate pyrophosphohydrolase (R03531)
   H2O + dITP → H+_p+1 + 2'-deoxyinosine-5-phosphate + diphosphate  (cytoplasm)
   Genes: YALI0C12771g

131. purine-nucleoside phosphorylase (adenosine) (945)
   phosphate + adenosine → adenine + alpha-D-ribose 1-phosphate  (mitochondrion)
   Genes: YALI0F30129g

132. purine-nucleoside phosphorylase (adenosine) (reversible) (945_REV)
   adenine + alpha-D-ribose 1-phosphate → phosphate + adenosine  (mitochondrion)
   Genes: YALI0F30129g

133. guanosine phosphorylase (reversible) (950_REV)
   alpha-D-ribose 1-phosphate + guanine → phosphate + guanosine  (mitochondrion)
   Genes: YALI0F30129g

134. guanosine phosphorylase (950)
   phosphate + guanosine → alpha-D-ribose 1-phosphate + guanine  (mitochondrion)
   Genes: YALI0F30129g

Genes: YALI0F06710g, YALI0E16753g, YALI0D05797g, YALI0F23463g, YALI0E11495g, YALI0A08734g, YALI0C05709g, YALI0B18759g, YALI0B00704g, YALI0F26521g, YALI0B17402g, YALI0E28963g, YALI0A08217g, YALI0C19866g, YALI0F09339g, YALI0D18337g, YALI0F23243g, YALI0E32736g, YALI0F30349g, YALI0C16434g, YALI0E32527g, YALI0A08041g, YALI0D03069g, YALI0B16104g, YALI0F03597g, YALI0E25740g, YALI0D21530g, YALI0D24409g, YALI0D20724g, YALI0D02145g, YALI0F11583g, YALI0E11913g, YALI0C19712g, YALI0F30019g, YALI0F09229g, YALI0F21010g, YALI0E02244g, YALI0E02090g, YALI0E33033g, YALI0B23188g, YALI0B15304g, YALI0B00836g, YALI0E32351g, YALI0F25047g, YALI0F30129g, YALI0F01496g, YALI0D03333g, YALI0F31735g, YALI0B03630g, YALI0F26587g, YALI0B22924g, YALI0C12771g, YALI0F07821g, YALI0A06974g, YALI0F09251g, YALI0F22605g